A KEGG organism pathway
Organism: Variovorax paradoxus S110 (Prokaryotes > Bacteria > Betaproteobacteria > Variovorax)
The steps and any description are KEGG's general ones. This genome's genes are matched to them by orthology.

Reaction sequence 1
(1) 3-Phospho-D-glycerate => 3-Phosphonooxypyruvate. 3-Phospho-D-glycerate + NAD+ <=> 3-Phosphonooxypyruvate + NADH + H+ (R01513, EC 1.1.1.95). Catalysed by D-3-phosphoglycerate dehydrogenase / 2-oxoglutarate reductase: Vapar_2634, Vapar_4133, Vapar_6256, Vapar_5586.
(2) 3-Phosphonooxypyruvate => O-Phospho-L-serine. O-Phospho-L-serine + 2-Oxoglutarate <=> 3-Phosphonooxypyruvate + L-Glutamate (R04173, EC 2.6.1.52). Catalysed by phosphoserine aminotransferase: Vapar_1618.
(3) O-Phospho-L-serine => L-Serine. O-Phospho-L-serine + H2O <=> L-Serine + Orthophosphate (R00582, EC 3.1.3.3). Catalysed by phosphoserine phosphatase: Vapar_2577.

Reaction sequence 2 (genes listed for only part of it)
(1) Glycine => L-Serine. 5,10-Methylenetetrahydrofolate + Glycine + H2O <=> Tetrahydrofolate + L-Serine (R00945, EC 2.1.2.1). Catalysed by glycine hydroxymethyltransferase: Vapar_0929, Vapar_3100.
(2) L-Serine => Hydroxypyruvate. L-Serine + Glyoxylate <=> Hydroxypyruvate + Glycine (R00588, EC 2.6.1.45). Catalysed by alanine-glyoxylate transaminase / serine-glyoxylate transaminase / serine-pyruvate transaminase: Vapar_2906.
(3) Hydroxypyruvate => D-Glycerate. Reaction R01388. No gene is listed for this step.
(4) D-Glycerate => 2-Phospho-D-glycerate. D-Glycerate + ATP <=> 2-Phospho-D-glycerate + ADP (R08572, EC 2.7.1.165). Catalysed by glycerate 2-kinase: Vapar_3921.
(5) 2-Phospho-D-glycerate <=> Phosphoenolpyruvate. 2-Phospho-D-glycerate <=> Phosphoenolpyruvate + H2O (R00658, EC 4.2.1.11). Catalysed by enolase 1/2/3: Vapar_3446.
(6) Phosphoenolpyruvate => Oxaloacetate. Orthophosphate + Oxaloacetate <=> H2O + Phosphoenolpyruvate + CO2 (R00345, EC 4.1.1.31). Catalysed by phosphoenolpyruvate carboxylase: Vapar_1373.
(7) Oxaloacetate => (S)-Malate. (S)-Malate + NAD+ <=> Oxaloacetate + NADH + H+ (R00342, EC 1.1.1.37). Catalysed by malate dehydrogenase: Vapar_1432.
(8) (S)-Malate => L-Malyl-CoA. Reaction R01256. No gene is listed for this step.
(9) L-Malyl-CoA => Glyoxylate. Reaction R00473. No gene is listed for this step.
(10) Glyoxylate => Glycine. Reaction R00588 (Vapar_2906), as in step 2 of reaction sequence 2.

Reaction sequence 3 (genes listed for only part of it)
(1) D-Glyceraldehyde 3-phosphate => (5-Formylfuran-3-yl)methyl phosphate. (5-Formylfuran-3-yl)methyl phosphate + Orthophosphate + 2 H2O <=> 2 D-Glyceraldehyde 3-phosphate (R10935, EC 4.2.3.153). Catalysed by (5-formylfuran-3-yl)methyl phosphate synthase: Vapar_3073.
(2) (5-Formylfuran-3-yl)methyl phosphate => [5-(Aminomethyl)furan-3-yl]methyl phosphate. Reaction R11038. No gene is listed for this step.
(3) [5-(Aminomethyl)furan-3-yl]methyl phosphate => [5-(Aminomethyl)furan-3-yl]methyl diphosphate. [5-(Aminomethyl)furan-3-yl]methyl phosphate + ATP <=> [5-(Aminomethyl)furan-3-yl]methyl diphosphate + ADP (R11039, EC 2.7.4.31). Catalysed by 5-(aminomethyl)-3-furanmethanol phosphate kinase: Vapar_3071.
(4) New starting compound: L-Tyrosine => Tyramine. Reaction R00736. No gene is listed for this step.
(5) Tyramine => gamma-Glutamyltyramine. ATP + Tyramine + L-Glutamate <=> ADP + Orthophosphate + gamma-Glutamyltyramine (R10902, EC 6.3.4.24). Catalysed by tyramine---L-glutamate ligase: Vapar_3069.
(6) [5-(Aminomethyl)furan-3-yl]methyl diphosphate + gamma-Glutamyltyramine => (4-{4-[2-(gamma-L-Glutamylamino)ethyl]phenoxymethyl}furan-2-yl)methanamine. [5-(Aminomethyl)furan-3-yl]methyl diphosphate + gamma-Glutamyltyramine <=> (4-{4-[2-(gamma-L-Glutamylamino)ethyl]phenoxymethyl}furan-2-yl)methanamine + Diphosphate (R11040, EC 2.5.1.131). Catalysed by (4-(4-[2-(gamma-L-glutamylamino)ethyl]phenoxymethyl)furan-2-yl)methanamine synthase: Vapar_3070.

Reaction sequence 4 (genes listed for only part of it)
(1) Formaldehyde => Glycerone. Reaction R01440. No gene is listed for this step.
(2) Glycerone => Glycerone phosphate. Reaction R01011. No gene is listed for this step.
(3) Glycerone phosphate <=> D-Fructose 1,6-bisphosphate. D-Fructose 1,6-bisphosphate <=> Glycerone phosphate + D-Glyceraldehyde 3-phosphate (R01068, EC 4.1.2.13). Catalysed by fructose-bisphosphate aldolase, class I: Vapar_2993; fructose-bisphosphate aldolase, class II: Vapar_3022, Vapar_5097.
(4) D-Fructose 1,6-bisphosphate => D-Fructose 6-phosphate. D-Fructose 1,6-bisphosphate + H2O <=> D-Fructose 6-phosphate + Orthophosphate (R00762, EC 3.1.3.11). Catalysed by fructose-1,6-bisphosphatase I / sedoheptulose-1,7-bisphosphatase: Vapar_3026; fructose-1,6-bisphosphatase I: Vapar_3795.

Further reactions
* CO2 => Formylmethanofuran. Formylmethanofuran + 2 Oxidized ferredoxin + H2O <=> Methanofuran + 2 Reduced ferredoxin + CO2 + 2 H+ (R03015, EC 1.2.7.12). Catalysed by formylmethanofuran dehydrogenase subunit A: Vapar_3066; formylmethanofuran dehydrogenase subunit B: Vapar_3067; formylmethanofuran dehydrogenase subunit C: Vapar_3064.
* Formylmethanofuran => 5-Formyl-5,6,7,8-tetrahydromethanopterin. Formylmethanofuran + 5,6,7,8-Tetrahydromethanopterin <=> Methanofuran + 5-Formyl-5,6,7,8-tetrahydromethanopterin (R03390, EC 2.3.1.101). Catalysed by formylmethanofuran--tetrahydromethanopterin N-formyltransferase: Vapar_3065.
* 5-Formyl-5,6,7,8-tetrahydromethanopterin <=> 5,10-Methenyltetrahydromethanopterin. 5,10-Methenyltetrahydromethanopterin + H2O <=> 5-Formyl-5,6,7,8-tetrahydromethanopterin + H+ (R03464, EC 3.5.4.27). Catalysed by methenyltetrahydromethanopterin cyclohydrolase: Vapar_3082.
* Acetate <=> Acetyl phosphate. ATP + Acetate <=> ADP + Acetyl phosphate (R00315, EC 2.7.2.1). Catalysed by acetate kinase: Vapar_3824.
* Acetyl phosphate <=> Acetyl-CoA. Acetyl-CoA + Orthophosphate <=> CoA + Acetyl phosphate (R00230, EC 2.3.1.8). Catalysed by phosphate acetyltransferase: Vapar_3808.
* Acetate <=> Acetyl-CoA. ATP + Acetate + CoA <=> AMP + Diphosphate + Acetyl-CoA (R00235, EC 6.2.1.1). Catalysed by acetyl-CoA synthetase: Vapar_6251, Vapar_2526, Vapar_5367.
* (2R)-3-Sulfolactate => 3-Sulfopyruvate. (2R)-3-Sulfolactate + NAD+ <=> 3-Sulfopyruvate + NADH + H+ (R07136, EC 1.1.1.37). Catalysed by malate dehydrogenase: Vapar_1432.
* D-Fructose 6-phosphate => D-Fructose 1,6-bisphosphate. ATP + D-Fructose 6-phosphate <=> ADP + D-Fructose 1,6-bisphosphate (R00756, EC 2.7.1.11). Catalysed by ATP-dependent phosphofructokinase / diphosphate-dependent phosphofructokinase: Vapar_0440.
* Methanol => Formaldehyde. Methanol + 2 Ferricytochrome cL <=> Formaldehyde + 2 Ferrocytochrome cL + 2 H+ (R01146, EC 1.1.2.10). Catalysed by lanthanide-dependent methanol dehydrogenase: Vapar_3040, Vapar_0700.
* L-Serine => 5,10-Methylenetetrahydromethanopterin. L-Serine + 5,6,7,8-Tetrahydromethanopterin <=> 5,10-Methylenetetrahydromethanopterin + Glycine + H2O (R09099, EC 2.1.2.1). Catalysed by glycine hydroxymethyltransferase: Vapar_0929, Vapar_3100.
* 5,10-Methylenetetrahydromethanopterin => 5,10-Methenyltetrahydromethanopterin. 5,10-Methylenetetrahydromethanopterin + NADP+ <=> 5,10-Methenyltetrahydromethanopterin + NADPH (R08059, EC 1.5.1.-). Catalysed by methylene-tetrahydromethanopterin dehydrogenase: Vapar_3084.
* 2-Phospho-D-glycerate <=> 3-Phospho-D-glycerate (R01518, EC 5.4.2.11). Catalysed by 2,3-bisphosphoglycerate-dependent phosphoglycerate mutase: Vapar_4103; 2,3-bisphosphoglycerate-dependent phosphoglycerate mutase: Vapar_0972, Vapar_4362.
* Formate => CO2. Formate + NAD+ <=> H+ + CO2 + NADH (R00519, EC 1.17.1.9). Catalysed by formate dehydrogenase major subunit: Vapar_3019, Vapar_4062, Vapar_4072; formate dehydrogenase iron-sulfur subunit: Vapar_3018, Vapar_4061; formate dehydrogenase subunit delta: Vapar_3021; formate dehydrogenase subunit gamma: Vapar_3017, Vapar_4059; formate dehydrogenase beta subunit: Vapar_4073.
* Formylmethanofuran => Formate. Formylmethanofuran + H2O <=> Formate + Methanofuran (R08060, EC 1.2.7.12). Catalysed by formylmethanofuran dehydrogenase subunit A: Vapar_3066; formylmethanofuran dehydrogenase subunit B: Vapar_3067; formylmethanofuran dehydrogenase subunit C: Vapar_3064.
* Pyruvate => Phosphoenolpyruvate. ATP + Pyruvate + H2O <=> AMP + Phosphoenolpyruvate + Orthophosphate (R00199, EC 2.7.9.2). Catalysed by pyruvate, water dikinase: Vapar_1816.
* S-(Hydroxymethyl)glutathione => S-Formylglutathione. S-(Hydroxymethyl)glutathione + NAD+ <=> S-Formylglutathione + NADH + H+ (R06983, EC 1.1.1.284). Catalysed by S-(hydroxymethyl)glutathione dehydrogenase / alcohol dehydrogenase: Vapar_1703.
* S-Formylglutathione => Formate. S-Formylglutathione + H2O <=> Formate + Glutathione (R00527, EC 3.1.2.12). Catalysed by S-formylglutathione hydrolase: Vapar_1701.
* 5,6,7,8-Tetrahydromethanopterin + Formaldehyde => 5,10-Methylenetetrahydromethanopterin. 5,6,7,8-Tetrahydromethanopterin + Formaldehyde <=> 5,10-Methylenetetrahydromethanopterin + H2O (R08058, EC 4.2.1.147). Catalysed by 5,6,7,8-tetrahydromethanopterin hydro-lyase: Vapar_3079, Vapar_3063.

Other genes on the map
* Vapar_3049: conserved hypothetical protein [K16256]
* Vapar_3050: von Willebrand factor type A [K16257]
* Vapar_3051: conserved hypothetical protein [K16258]
* Vapar_3052: MxaL protein, putative [K16259]

Compounds on the reference map, across all species
CO2; Pyruvate; Acetyl-CoA; Acetate; Oxaloacetate; Glycine; Glyoxylate; Formate; L-Serine; Formaldehyde; Phosphoenolpyruvate; L-Tyrosine; D-Fructose 6-phosphate; Tetrahydrofolate; Glycerone phosphate; D-Glyceraldehyde 3-phosphate; Methanol; 5,10-Methylenetetrahydrofolate; (S)-Malate; Hydroxypyruvate; Glycerone; 3-Phospho-D-glycerate; D-Ribulose 5-phosphate; Methylamine; Acetyl phosphate; D-Xylulose 5-phosphate; CO; D-Glycerate; 2-Oxoadipate; D-Fructose 1,6-bisphosphate; Tyramine; Dimethylamine; Trimethylamine; Sulfoacetaldehyde; 2-Phospho-D-glycerate; Methanofuran; Coenzyme F420; Formylmethanofuran; O-Phospho-L-serine; S-Formylglutathione; N-Methyl-L-glutamate; Reduced coenzyme F420; Trimethylamine N-oxide; 5,6,7,8-Tetrahydromethanopterin; 5-Formyl-5,6,7,8-tetrahydromethanopterin; Methane; 3-Phosphonooxypyruvate; Coenzyme M; 2-(Methylthio)ethanesulfonate; 5,10-Methenyltetrahydromethanopterin; L-Malyl-CoA; 5,10-Methylenetetrahydromethanopterin; 5-Methyl-5,6,7,8-tetrahydromethanopterin; Coenzyme B; 5-Amino-6-(1-D-ribitylamino)uracil; Coenzyme M 7-mercaptoheptanoylthreonine-phosphate heterodisulfide; 3-Sulfopyruvate; D-arabino-Hex-3-ulose 6-phosphate; (2R)-O-Phospho-3-sulfolactate; (2R)-3-Sulfolactate; S-(Hydroxymethyl)glutathione; (R)-(Homo)2-citrate; 2-Oxopimelate; 2-Oxosuberate; 7-Oxoheptanoic acid; 7-Mercaptoheptanoic acid; 7-Mercaptoheptanoylthreonine; (-)-threo-Iso(homo)2-citrate; (R)-(Homo)3-citrate; (-)-threo-Iso(homo)3-citrate; 5-Methyl-H4SPT; Tetrahydrosarcinapterin; Coenzyme F420-3; Coenzyme F420-1; Coenzyme F420-0; 7,8-Didemethyl-8-hydroxy-5-deazariboflavin; (2S)-Lactyl-2-diphospho-5'-guanosine; (2S)-2-Phospholactate; cis-(Homo)2-aconitate; cis-(Homo)3-aconitate; gamma-Glutamyltyramine; (5-Formylfuran-3-yl)methyl phosphate; [5-(Aminomethyl)furan-3-yl]methyl phosphate; [5-(Aminomethyl)furan-3-yl]methyl diphosphate; (4-{4-[2-(gamma-L-Glutamylamino)ethyl]phenoxymethyl}furan-2-yl)methanamine; 5-Amino-5-(4-hydroxybenzyl)-6-(D-ribitylimino)-5,6-dihydrouracil; Dehydro coenzyme F420-0; Enolpyruvoyl-2-diphospho-5'-guanosine

The pathway described above: Methane metabolism - Variovorax paradoxus S110
KEGG pathway vap00680
Class: Metabolism > Energy metabolism

Methane is metabolized principally by methanotrophs and methanogens in the global carbon cycle. Methanotrophs consume methane as the only source of carbon, while methanogens produce methane as a metabolic byproduct. Methylotrophs, which are microorganisms that can obtain energy for growth by oxidizing one-carbon compounds, such as methanol and methane, are situated between methanotrophs and methanogens. Methanogens can obtain energy for growth by converting a limited number of substrates to methane under anaerobic conditions. Three types of methanogenic pathways are known: CO2 to methane, methanol to methane, and acetate to methane. Methanogens use 2-mercaptoethanesulfonate (CoM; coenzyme M) as the terminal methyl carrier in methanogenesis and have four enzymes for CoM biosynthesis. Coenzyme B-Coenzyme M heterodisulfide reductase (Hdr), requiring for the final reaction steps of methanogenic pathway, is divided into two types: cytoplasmic HdrABC in most methanogens and membrane-bound HdrED in Methanosarcina species. In methanotrophs and methyltrophs methane is oxidized to form formaldehyde, which is at the diverging point for further oxidation to CO2 for energy source and assimilation for biosynthesis. There are three pathways that convert formaldehyde to C2 or C3 compounds: serine pathway, ribulose monophosphate pathway, and xylulose monophosphate pathway. The first two pathways are found in prokaryotes and the third is found in yeast. As a special case of methylotrophs, various amines can be used as carbon sources in trimethylamine metabolism.

Modules complete in this genome
* Serine biosynthesis, glycerate-3P => serine (M00020)

Related pathways
* Glycolysis / Gluconeogenesis; Pentose phosphate pathway; Glycine, serine and threonine metabolism; Lysine biosynthesis; Glyoxylate and dicarboxylate metabolism; Other carbon fixation pathways; Riboflavin metabolism; Folate biosynthesis; Nitrogen metabolism; Sulfur metabolism
